One subsystem of E_coli_E2348_69 (behzadk/ParaGEM), a genome-scale metabolic model of an organism or community that the file does not name: 74 reactions and 83 genes.
The model file names no subsystems; reactions are grouped by the subsystem or pathway that their identifiers have in BiGG, VMH, KEGG or MetaCyc, so a group may be only a fragment of its pathway.

reaction | equation | compartment | EC | gene rule | PMID
Arsenate reductase | Arsenate + 2 Reduced glutathione → Arsenite + Oxidized glutathione + H2O | cytosol | 1.20.4.1 | CAS10268_1 or (CAS08702_1 and CAS11287_1) | -
Calcium (Ca+2) transport out via proton antiport (periplasm) | Calcium [cytosol] + H+ [periplasm] → H+ [cytosol] + Calcium [periplasm] | several | - | CAS08888_1 | -
Calcium / sodium antiporter (1:1) | Calcium [cytosol] + Sodium [periplasm] ⇌ Sodium [cytosol] + Calcium [periplasm] | several | - | CAS11023_1 | -
Chloride transport out via proton antiport (2:1) (periplasm) | H+ [cytosol] + 2 Chloride [periplasm] → 2 Chloride [cytosol] + H+ [periplasm] | several | - | CAS07710_1 or CAS09224_1 or CAS10130_1 | -
Cuprous Oxidase (Cu+1) | 4 Cu+ + 4 H+ + O2 → 4 Cu2+ + 2 H2O | periplasm | 1.16.3 | CAS07674_1 or CAS10857_1 | -
Copper transport in via permease (no H+) | Cu2+ [periplasm] → Cu2+ [cytosol] | several | - | CAS10886_1 | -
Copper (Cu+2) ABC transporter (periplasm) | ATP [cytosol] + Cu2+ [cytosol] + H2O [cytosol] → ADP [cytosol] + H+ [cytosol] + Phosphate [cytosol] + Cu2+ [periplasm] | several | 3.6.3.4 | CAS11257_1 | -
Cyanide sulfurtransferase (periplasmic) | Hydrogen cyanide + Thiosulfate → H+ + Sulfite + Thiocyanate | periplasm | 2.8.1.1 | CAS09048_1 or CAS09433_1 | -
Enterochelin Esterase | Enterochelin + 3 H2O → 3 2,3-dihydroxybenzoylserine + 3 H+ | cytosol | 3.1.1 | CAS08034_1 | -
Enterobactin hydrolase | Enterochelin + H2O → 2-3-dihydroxybenzoylserine trimer | cytosol | - | CAS08034_1 or CAS10801_1 | -
23DHBS polymer hydrolase | H2O + 2-3-dihydroxybenzoylserine trimer → 2,3-dihydroxybenzoylserine + 2-3-dihydroxybenzoylserine dimer | cytosol | - | - | -
23DHBS polymer hydrolase | H2O + 2-3-dihydroxybenzoylserine dimer → 2 2,3-dihydroxybenzoylserine | cytosol | - | - | -
FMNH2-dependent monooxygenase | Reduced FMN + Isethionic acid + O2 → FMN + Glycolaldehyde + H+ + H2O + Sulfite | cytosol | 1.14.14.5 | CAS08476_1 | -
FMNH2-dependent monooxygenase (methanesulfonate) | Reduced FMN + Methanesulfonate + O2 → Formaldehyde + FMN + H+ + H2O + Sulfite | cytosol | 1.14.14.5 | CAS08476_1 | -
FMNH2-dependent monooxygenase (ethanesulfonate) | Ethanesulfonate + Reduced FMN + O2 → Acetaldehyde + FMN + H+ + H2O + Sulfite | cytosol | - | CAS08476_1 | -
FMNH2-dependent monooxygenase (butanesulfonate) | Butanesulfonate + Reduced FMN + O2 → Butanal + FMN + H+ + H2O + Sulfite | cytosol | 1.14.14.5 | CAS08476_1 | -
FMNH2-dependent monooxygenase (sulfoacetate) | Reduced FMN + O2 + Sulfoacetate → FMN + Glyoxylate + H+ + H2O + Sulfite | cytosol | - | CAS08476_1 | -
Ferric 2,3-dihydroxybenzoylserine transport via ABC system (periplasm) | ATP [cytosol] + H2O [cytosol] + Ferric 2,3-dihydroxybenzoylserine [periplasm] → ADP [cytosol] + Ferric 2,3-dihydroxybenzoylserine [cytosol] + H+ [cytosol] + Phosphate [cytosol] | several | - | CAS08038_1 and CAS08039_1 and CAS08040_1 and CAS08042_1 | -
Release of Fe(III) from ferric 2,3-dihydroxybenzoylserine | Ferric 2,3-dihydroxybenzoylserine → 2,3-dihydroxybenzoylserine + Fe3+ | cytosol | - | - | -
Fe-enterobactin transport via ABC system (periplasm) | ATP [cytosol] + H2O [cytosol] + Fe-enterobactin [periplasm] → ADP [cytosol] + Fe-enterobactin [cytosol] + H+ [cytosol] + Phosphate [cytosol] | several | 3.6.3.34 | CAS08038_1 and CAS08039_1 and CAS08040_1 and CAS08042_1 | -
Enterochelin Esterase (Fe containing) | Fe-enterobactin + 3 H2O → 3 2,3-dihydroxybenzoylserine + Fe3+ + 3 H+ | cytosol | - | CAS08034_1 | -
Enterochelin transport (secretion periplasm) | Enterochelin [periplasm] + H+ [periplasm] → H+ [cytosol] + Enterochelin [extracellular space] | several | - | CAS10878_1 or CAS11586_1 | -
Ferroxamine transport via ABC system (periplasm) | ATP [cytosol] + H2O [cytosol] + Ferroxamine [periplasm] → ADP [cytosol] + Ferroxamine [cytosol] + H+ [cytosol] + Phosphate [cytosol] | several | - | CAS07706_1 and CAS07707_1 and CAS07708_1 | -
Ferroxamine reductase | FADH2 + 2 Ferroxamine → FAD + 2 Fe2+ + 2 Ferroxamine minus Fe(3) + 2 H+ | cytosol | - | CAS12214_1 | -
Iron (Fe+2) transport out via proton antiport (periplasm) | Fe2+ [cytosol] + H+ [periplasm] → H+ [cytosol] + Fe2+ [periplasm] | several | - | CAS11767_1 | -
Iron (II) transport via ABC system (periplasm) | ATP [cytosol] + H2O [cytosol] + Fe2+ [periplasm] → ADP [cytosol] + Fe2+ [cytosol] + H+ [cytosol] + Phosphate [cytosol] | several | - | CAS07947_1 or CAS11202_1 or CAS12044_1 | -
Iron (II) transport in via proton symport (periplasm) | Fe2+ [periplasm] + H+ [periplasm] → Fe2+ [cytosol] + H+ [cytosol] | several | - | CAS10132_1 | -
Iron (+2) transport in via permease (no H+) | Fe2+ [periplasm] → Fe2+ [cytosol] | several | - | CAS10886_1 | -
Ferroxidase | 4 Fe2+ + 4 H+ + O2 → 4 Fe3+ + 2 H2O | periplasm | 1.16.3.1 | CAS07674_1 or CAS10857_1 | -
Ferroxamine (minus Fe3) secretion (to periplasm) | Ferroxamine minus Fe(3) [cytosol] + H+ [periplasm] → H+ [cytosol] + Ferroxamine minus Fe(3) [periplasm] | several | - | - | -
Ferroxamine (minus Fe3) secretion (to extracellular) | Ferroxamine minus Fe(3) [periplasm] + H+ [periplasm] → H+ [cytosol] + Ferroxamine minus Fe(3) [extracellular space] | several | - | - | -
Ferroxamine reductase | 2 Ferroxamine + Reduced FMN → 2 Fe2+ + 2 Ferroxamine minus Fe(3) + FMN + 2 H+ | cytosol | - | CAS12214_1 | -
Ferroxamine reductase | 2 Ferroxamine + Reduced riboflavin → 2 Fe2+ + 2 Ferroxamine minus Fe(3) + 2 H+ + Riboflavin | cytosol | - | CAS12214_1 | -
Mercury (Hg+2) ABC transporter (periplasm) | ATP [cytosol] + H2O [cytosol] + Hg2+ [cytosol] → ADP [cytosol] + H+ [cytosol] + Phosphate [cytosol] + Hg2+ [periplasm] | several | - | CAS11257_1 | -
Mercury (Hg+2) transport out via proton antiport (periplasm) | Hg2+ [cytosol] + H+ [periplasm] → H+ [cytosol] + Hg2+ [periplasm] | several | - | CAS11767_1 | -
Magnesium (+2) transport in via diffusion | Magnesium [periplasm] → Magnesium [cytosol] | several | - | CAS11664_1 | -
Magnesium (Mg+2) ABC transporter (ubtake, periplasm) | ATP [cytosol] + H2O [cytosol] + Magnesium [periplasm] → ADP [cytosol] + H+ [cytosol] + Magnesium [cytosol] + Phosphate [cytosol] | several | 3.6.3.2 | CAS11298_1 or CAS12116_1 | -
Molybdate transport via ABC system (periplasm) | ATP [cytosol] + H2O [cytosol] + Molybdate [periplasm] → ADP [cytosol] + H+ [cytosol] + Molybdate [cytosol] + Phosphate [cytosol] | several | 3.6.3.29 | (CAS08188_1 and CAS08189_1 and CAS08190_1) or (CAS10155_1 and CAS10156_1 and CAS10157_1 and CAS10158_1) or (CAS10155_1 and CAS10156_1 and CAS10157_1 and CAS11769_1) | -
Nitrious oxide transport (diffusion) | Nitrous oxide [periplasm] ⇌ Nitrous oxide [cytosol] | several | - | none (spontaneous) | -
Sodium proton antiporter (H:NA is 1.5) (periplasm) | 2 Sodium [cytosol] + 3 H+ [periplasm] → 3 H+ [cytosol] + 2 Sodium [periplasm] | several | - | CAS08853_1 | -
Sodium proton antiporter (H:NA is 2) (periplasm) | Sodium [cytosol] + 2 H+ [periplasm] → 2 H+ [cytosol] + Sodium [periplasm] | several | - | CAS07569_1 | -
Sodium transport out via proton antiport (cytoplasm to periplasm) | Sodium [cytosol] + H+ [periplasm] → H+ [cytosol] + Sodium [periplasm] | several | - | CAS08341_1 or CAS08858_1 or CAS08888_1 or CAS09295_1 or CAS09877_1 | -
Ammonia reversible transport (periplasm) | Ammonium [periplasm] ⇌ Ammonium [cytosol] | several | - | CAS07934_1 (can also be spontaneous) | -
NO transport (diffusion) | Nitric oxide [periplasm] ⇌ Nitric oxide [cytosol] | several | - | none (spontaneous) | -
O2 transport via diffusion (periplasm) | O2 [periplasm] ⇌ O2 [cytosol] | several | - | none (spontaneous) | -
Phosphate reversible transport via symport (periplasm) | H+ [periplasm] + Phosphate [periplasm] ⇌ H+ [cytosol] + Phosphate [cytosol] | several | - | CAS10822_1 or CAS11278_1 | -
Phosphate transport via ABC system (uptake, periplasm) | ATP [cytosol] + H2O [cytosol] + Phosphate [periplasm] → ADP [cytosol] + H+ [cytosol] + 2 Phosphate [cytosol] | several | 3.6.3.27 | CAS11583_1 and CAS11584_1 and CAS11585_1 and CAS11586_1 | -
Salmochelin S4 Fe III transport via ABC system periplasm | ATP [cytosol] + H2O [cytosol] + Salmochelin-S4-Fe-III [periplasm] → ADP [cytosol] + H+ [cytosol] + Phosphate [cytosol] + Salmochelin-S4-Fe-III [cytosol] | several | - | (CAS08038_1 and CAS08039_1 and CAS08040_1 and CAS08042_1) or (CAS08039_1 and CAS10794_1 and CAS10796_1 and CAS10798_1) | -
Salmochelin S4 Fe III reduction Fe III unloading | Reduced riboflavin + 2 Salmochelin-S4-Fe-III → 2 Fe2+ + 2 H+ + Riboflavin + 2 Salmochelin-S4 | cytosol | - | - | -
Salmochelin S4 transport secretion periplasm | H+ [periplasm] + Salmochelin-S4 [periplasm] → H+ [cytosol] + Salmochelin-S4 [extracellular space] | several | - | - | -
Sulfate transport in via proton symport (periplasm to cytoplasm) | H+ [periplasm] + Sulfate [periplasm] → H+ [cytosol] + Sulfate [cytosol] | several | - | CAS08877_1 | -
Sulfate transport via ABC system (periplasm) | ATP [cytosol] + H2O [cytosol] + Sulfate [periplasm] → ADP [cytosol] + H+ [cytosol] + Phosphate [cytosol] + Sulfate [cytosol] | several | 3.6.3.25 | (CAS08188_1 and CAS08189_1 and CAS08190_1) or (CAS10155_1 and CAS10156_1 and CAS10157_1 and CAS10158_1) or (CAS10155_1 and CAS10156_1 and CAS10157_1 and CAS11769_1) | -
Thiosulfate transport via ABC system (periplasm) | ATP [cytosol] + H2O [cytosol] + Thiosulfate [periplasm] → ADP [cytosol] + H+ [cytosol] + Phosphate [cytosol] + Thiosulfate [cytosol] | several | 3.6.3.25 | (CAS10155_1 and CAS10156_1 and CAS10157_1 and CAS10158_1) or (CAS10155_1 and CAS10156_1 and CAS10157_1 and CAS11769_1) | -
Cadmium (Cd+2) ABC transporter (periplasm) | ATP [cytosol] + Cadmium [cytosol] + H2O [cytosol] → ADP [cytosol] + H+ [cytosol] + Phosphate [cytosol] + Cadmium [periplasm] | several | 3.6.3.46 | CAS11257_1 | -
Cadmium (+2) transport in via permease (no H+) | Cadmium [periplasm] → Cadmium [cytosol] | several | - | CAS10886_1 | -
Cadmium (Cd+2) transport out via proton antiport (periplasm) | Cadmium [cytosol] + H+ [periplasm] → H+ [cytosol] + Cadmium [periplasm] | several | - | CAS08177_1 or CAS11767_1 | -
Cobalt (Co+2) ABC transporter (periplasm) | ATP [cytosol] + Co2+ [cytosol] + H2O [cytosol] → ADP [cytosol] + H+ [cytosol] + Phosphate [cytosol] + Co2+ [periplasm] | several | - | CAS11257_1 | -
Cobalt transport in via permease (no H+) | Co2+ [periplasm] → Co2+ [cytosol] | several | - | CAS10886_1 or CAS11664_1 | -
Cobalt (Co+2) transport out via proton antiport (periplasm) | Co2+ [cytosol] + H+ [periplasm] → H+ [cytosol] + Co2+ [periplasm] | several | - | CAS08177_1 or CAS11767_1 | -
Potassium ABC transporter (periplasm) | ATP [cytosol] + H2O [cytosol] + Potassium [periplasm] → ADP [cytosol] + H+ [cytosol] + Potassium [cytosol] + Phosphate [cytosol] | several | 3.6.3.12 | (CAS08133_1 and CAS08134_1 and CAS08135_1) or (CAS08133_1 and CAS08134_1 and CAS08135_1 and CAS08136_1) | -
Potassium transport out via proton antiport (periplasm) | Potassium [cytosol] + H+ [periplasm] → H+ [cytosol] + Potassium [periplasm] | several | - | CAS07596_1 or CAS07961_1 or CAS08341_1 or CAS08888_1 or CAS09295_1 or CAS09877_1 or CAS11148_1 | -
Potassium transport in via proton symport (periplasm) | H+ [periplasm] + Potassium [periplasm] → H+ [cytosol] + Potassium [cytosol] | several | - | CAS08925_1 or CAS11605_1 or (CAS09038_1 and CAS11100_1) or (CAS09038_1 and CAS11100_1 and CAS11709_1) | -
Manganese (Mn+2) transport out via proton antiport (periplasm) | Mn2+ [cytosol] + H+ [periplasm] → H+ [cytosol] + Mn2+ [periplasm] | several | - | CAS08177_1 or CAS11767_1 | -
Manganese transport in via permease (no H+) | Mn2+ [periplasm] → Mn2+ [cytosol] | several | - | CAS10886_1 | -
Nickle (Ni+2) ABC transporter (periplasm) | ATP [cytosol] + H2O [cytosol] + Nickel [cytosol] → ADP [cytosol] + H+ [cytosol] + Phosphate [cytosol] + Nickel [periplasm] | several | 3.6.3.24 | CAS11257_1 | -
Nickel (+2) transport in via permease (no H+) | Nickel [periplasm] → Nickel [cytosol] | several | - | CAS11664_1 | -
Nickle (Ni+2) transport out via proton antiport (periplasm) | Nickel [cytosol] + H+ [periplasm] → H+ [cytosol] + Nickel [periplasm] | several | - | CAS08177_1 or CAS11767_1 | -
Nickel transport via ABC system (uptake, periplasm) | ATP [cytosol] + H2O [cytosol] + Nickel [periplasm] → ADP [cytosol] + H+ [cytosol] + Nickel [cytosol] + Phosphate [cytosol] | several | 3.6.3.24 | CAS12116_1 or (CAS11265_1 and CAS11266_1 and CAS11267_1 and CAS11268_1 and CAS11269_1) | -
Nitrite transport in via proton symport, reversible (periplasm) | H+ [periplasm] + Nitrite [periplasm] ⇌ H+ [cytosol] + Nitrite [cytosol] | several | - | CAS08895_1 or CAS11165_1 | -
Nitrate transport in via nitrite antiport (periplasm) | Nitrite [cytosol] + Nitrate [periplasm] → Nitrate [cytosol] + Nitrite [periplasm] | several | - | CAS08895_1 or CAS09154_1 | -
Zinc (Zn+2) ABC transporter, efflux (periplasm) | ATP [cytosol] + H2O [cytosol] + Zinc [cytosol] → ADP [cytosol] + H+ [cytosol] + Phosphate [cytosol] + Zinc [periplasm] | several | 3.6.3.5 | CAS11257_1 | -
Zinc transport in via permease (no H+) | Zinc [periplasm] → Zinc [cytosol] | several | - | CAS10886_1 | -
Zinc (Zn+2) transport out via proton antiport (periplasm) | Zinc [cytosol] + H+ [periplasm] → H+ [cytosol] + Zinc [periplasm] | several | - | CAS08177_1 or CAS11767_1 | -
Zinc (Zn+2) transport via ABC system (periplasm) | ATP [cytosol] + H2O [cytosol] + Zinc [periplasm] → ADP [cytosol] + H+ [cytosol] + Phosphate [cytosol] + Zinc [cytosol] | several | 3.6.3.5 | CAS09530_1 and CAS09531_1 and CAS09532_1 | -

Subsystem: Inorganic Ion Transport and Metabolism